Cardiolipin Biosynthesis CL(a-15:0/i-15:0/i-19:0/a-21:0) (PW535842)

Organism: Mus musculus
Category: Metabolic
Propagated by homology from PW412142

Summary:
Cardiolipin (CL) is an important component of the inner mitochondrial membrane where it constitutes about 20% of the total lipid composition. It is essential for the optimal function of numerous enzymes that are involved in mitochondrial energy metabolism (Wikipedia). Cardiolipin biosynthesis occurs mainly in the mitochondria, but there also exists an alternative synthesis route for CDP-diacylglycerol that takes place in the endoplasmic reticulum. This second route may supplement this pathway. All membrane-localized enzymes are coloured dark green in the image. First, dihydroxyacetone phosphate (or glycerone phosphate) from glycolysis is used by the cytosolic enzyme glycerol-3-phosphate dehydrogenase [NAD(+)] to synthesize sn-glycerol 3-phosphate. Second, the mitochondrial outer membrane enzyme glycerol-3-phosphate acyltransferase esterifies an acyl-group to the sn-1 position of sn-glycerol 3-phosphate to form 1-acyl-sn-glycerol 3-phosphate (lysophosphatidic acid or LPA). Third, the enzyme 1-acyl-sn-glycerol-3-phosphate acyltransferase converts LPA into phosphatidic acid (PA or 1,2-diacyl-sn-glycerol 3-phosphate) by esterifying an acyl-group to the sn-2 position of the glycerol backbone. PA is then transferred to the inner mitochondrial membrane to continue cardiolipin synthesis. Fourth, magnesium-dependent phosphatidate cytidylyltransferase catalyzes the conversion of PA into CDP-diacylglycerol. Fifth, CDP-diacylglycerol--glycerol-3-phosphate 3-phosphatidyltransferase synthesizes phosphatidylglycerophosphate (PGP). Sixth, phosphatidylglycerophosphatase and protein-tyrosine phosphatase dephosphorylates PGP to form phosphatidylglycerol (PG). Last, cardiolipin synthase catalyzes the synthesis of cardiolipin by transferring a phosphatidyl group from a second CDP-diacylglycerol to PG. It requires a divalent metal cation cofactor.

Reactions among these elements:
1. Dihydroxyacetone phosphate + NADH => Glycerol 3-phosphate + NAD; catalyst: Glycerol-3-phosphate dehydrogenase [NAD(+)], cytoplasmic (Gpd1)

Proteins:
Glycerol-3-phosphate dehydrogenase [NAD(+)], cytoplasmic (Gpd1, P13707); Glycerol-3-phosphate dehydrogenase [NAD(+)], cytoplasmic (Gpd1, Q5DTS5); 1-Acyl-sn-glycerol-3-phosphate acyltransferase epsilon (Agpat5, Q9D1E8); 1-acyl-sn-glycerol-3-phosphate acyltransferase epsilon (Agpat5, Q8CGN6); Phosphatidate cytidylyltransferase 2 (Cds2, Q99L43); Phosphatidate cytidylyltransferase 2 (Cds2, Q6NSU1); CDP-diacylglycerol--glycerol-3-phosphate 3-phosphatidyltransferase, mitochondrial (Pgs1, Q8BHF7); CDP-diacylglycerol--glycerol-3-phosphate 3-phosphatidyltransferase, mitochondrial (Pgs1, Q8R4R7); Phosphatidylglycerophosphatase and protein-tyrosine phosphatase 1 (Ptpmt1, Q66GT5); Phosphatidylglycerophosphatase and protein-tyrosine phosphatase 1 (Ptpmt1, Q9D622); Glycerol-3-phosphate acyltransferase; Cardiolipin synthase

Genes in the diagram:
Gpam, Crls1

Metabolites:
Anteisopentadecanoyl-CoA; CDP-DG(a-15:0/i-15:0); CDP-DG(i-19:0/a-21:0); Coenzyme A; Cytidine monophosphate; Cytidine triphosphate; Dihydroxyacetone phosphate; Glycerol 3-phosphate; Hydrogen Ion; Isopentadecanoyl-CoA; NAD; NADH; PG(16:0/16:0); Phosphate; Pyrophosphate; Water